Path2Models BMID000000141139: Carbon fixation pathways in prokaryotes
Organism: Stenotrophomonas maltophilia (strain R551-3)
30 reactions and 73 genes.
The model assigns no subsystems; reactions are grouped by the KEGG pathway of their KEGG reaction, so a group may be only a fragment of its pathway. Arrows are two-way because the pipeline did not curate directions.

- ADP + phosphate + succinyl-CoA(5-) <=> CoA + succinate(2-) + ATP in the intracellular. Succinate:CoA ligase (ADP-forming) (EC 6.2.1.4, 6.2.1.5), encoded by Smal_3163 or Smal_3164.
- H(+) + succinate(2-) + FAD <=> H(+) + FADH2 + fumarate(2-) in the intracellular. Succinate:(acceptor) oxidoreductase (EC 1.3.5.1, 1.3.99.1), encoded by Smal_1535 or Smal_1536 or Smal_1537 or Smal_1538.
- H2O + fumarate(2-) <=> (S)-malate in the intracellular. (S)-malate hydro-lyase (fumarate-forming) (EC 4.2.1.2), encoded by Smal_2626 or Smal_2655 or MetaCyc_GH1H_2687_MONOMER.
- H(+) + NADH(2-) + oxaloacetate <=> NAD(+) + (S)-malate in the intracellular. (S)-malate:NAD+ oxidoreductase (EC 1.1.1.299, 1.1.1.37, 1.1.1.38), encoded by Smal_0790 or MetaCyc_GH1H_808_MONOMER or MetaCyc_GH1H_1722_MONOMER.
- succinyl-CoA(5-) + (S)-malate <=> (S)-malyl-CoA + succinate(2-) in the intracellular. succinyl-CoA:malate CoA-transferase (EC 2.8.3.-), encoded by Smal_3163 or Smal_3164.
- H(+) + NADH(2-) + acetoacetyl-CoA(4-) <=> (S)-3-hydroxybutanoyl-CoA(4-) + NAD(+) in the intracellular. (S)-3-Hydroxybutanoyl-CoA:NAD+ oxidoreductase (EC 1.1.1.157, 1.1.1.211, 1.1.1.35), encoded by Smal_1654 or Smal_2982.
- H2O + crotonoyl-CoA(4-) <=> (S)-3-hydroxybutanoyl-CoA(4-) in the intracellular. (S)-3-Hydroxybutanoyl-CoA hydro-lyase (EC 4.2.1.-, 4.2.1.116, 4.2.1.17, 4.2.1.55), encoded by Smal_2982 or Smal_1316 or MetaCyc_GH1H_221_MONOMER or MetaCyc_GH1H_222_MONOMER or MetaCyc_GH1H_1147_MONOMER or MetaCyc_GH1H_1353_MONOMER or MetaCyc_GH1H_1855_MONOMER or MetaCyc_GH1H_1884_MONOMER.
- H(+) + NADH(2-) + (6R)-5,10-methylenetetrahydrofolate <=> 5-methyltetrahydrofolate(2-) + NAD(+) in the intracellular. 5-methyltetrahydrofolate:NAD+ oxidoreductase (EC 1.5.1.20), encoded by Smal_0614 or Smal_2038 or MetaCyc_GH1H_2092_MONOMER or MetaCyc_GH1H_627_MONOMER.
- H2O + cis-aconitate(3-) <=> isocitrate(3-) in the intracellular. isocitrate hydro-lyase (cis-aconitate-forming) (EC 4.2.1.3), encoded by Smal_1836 or Smal_1839 or Smal_3028.
- CO(2) + 2-oxoglutarate + NADPH <=> NADP(+) + isocitrate(3-) in the intracellular. Isocitrate:NADP+ oxidoreductase (decarboxylating) (EC 1.1.1.42), encoded by Smal_3684 or Smal_0828.
- H(+) + 3-oxopropanoate + NADPH <=> NADP(+) + 3-hydroxypropanoate in the intracellular. 3-hydroxypropionate:NADP+ oxidoreductase (EC 1.1.1.-, 1.1.1.298), encoded by Smal_0358.
- diphosphate(3-) + 3-hydroxypropanoyl-CoA(4-) + AMP <=> CoA + ATP + 3-hydroxypropanoate in the intracellular. 3-hydroxypropionate:CoA ligase (AMP-forming) (EC 6.2.1.36), encoded by MetaCyc_GH1H_810_MONOMER.
- H(+) + malonyl-CoA(5-) + NADPH <=> CoA + 3-oxopropanoate + NADP(+) in the intracellular. 3-oxopropanoate:NADP+ oxidoreductase (CoA-malonylating) (EC 1.2.1.-, 1.2.1.18, 1.2.1.75), encoded by Smal_0219.
- (6R)-5,10-methylenetetrahydrofolate + NADP(+) <=> (6R)-5,10-methenyltetrahydrofolate + NADPH in the intracellular. 5,10-methylenetetrahydrofolate:NADP+ oxidoreductase (EC 1.5.1.5), encoded by Smal_1669 or MetaCyc_GH1H_1721_MONOMER.
- H2O + (6R)-5,10-methenyltetrahydrofolate <=> H(+) + 10-formyltetrahydrofolate(2-) in the intracellular. 5,10-Methenyltetrahydrofolate 5-hydrolase (decyclizing) (EC 3.5.4.9, 6.3.4.3), encoded by Smal_1669 or MetaCyc_GH1H_1721_MONOMER.
- ATP + formate + (6S)-5,6,7,8-tetrahydrofolate <=> 10-formyltetrahydrofolate(2-) + ADP + phosphate in the intracellular. Formate:tetrahydrofolate ligase (ADP-forming) (EC 3.5.4.9, 6.3.4.3), encoded by Smal_0965 or Smal_1107 or Smal_3662 or MetaCyc_GH1H_1721_MONOMER.
- formate + NADP(+) <=> CO(2) + NADPH in the intracellular. formate:NADP+ oxidoreductase (EC 1.2.1.2, 1.2.1.43), encoded by Smal_3261 or Smal_3262 or Smal_3263 or MetaCyc_GH1H_3334_MONOMER or MetaCyc_GH1H_3335_MONOMER or MetaCyc_GH1H_3336_MONOMER.
- H(+) + oxaloacetate + phosphate <=> CO(2) + H2O + phosphoenolpyruvate in the intracellular. phosphate:oxaloacetate carboxy-lyase (adding phosphate;phosphoenolpyruvate-forming) (EC 4.1.1.31), encoded by Smal_0628.
- H(+) + CO(2) + reduced ferredoxin + acetyl-CoA(4-) <=> CoA + oxidized ferredoxin + pyruvate in the intracellular. pyruvate:ferredoxin 2-oxidoreductase (CoA-acetylating) (EC 1.2.7.-, 1.2.7.1), encoded by Smal_0365 or Smal_1488 or Smal_2632 or Smal_3520 or Smal_3521 or Smal_3746 or Smal_3747 or Smal_3749.
- 2 H(+) + CO(2) + 2 reduced ferredoxin + succinyl-CoA(5-) <=> CoA + 2 oxidized ferredoxin + 2-oxoglutarate in the intracellular. 2-oxoglutarate:ferredoxin oxidoreductase (decarboxylating) (EC 1.2.7.3), encoded by Smal_2630 or Smal_2631 or Smal_2632 or Smal_3520.
- H2O + pyruvate + ATP <=> 2 H(+) + AMP + phosphoenolpyruvate + phosphate in the intracellular. ATP:pyruvate,water phosphotransferase (EC 2.7.9.2), encoded by Smal_2422 or Smal_3214 or MetaCyc_GH1H_2483_MONOMER.
- pyruvate + ATP + bicarbonate <=> H(+) + oxaloacetate + ADP + phosphate in the intracellular. Pyruvate:carbon-dioxide ligase (ADP-forming) (EC 6.4.1.1), encoded by MetaCyc_GH1H_3725_MONOMER.
- CoA + citrate + ATP <=> acetyl-CoA(4-) + oxaloacetate + ADP + phosphate in the intracellular. acetyl-CoA:oxaloacetate C-acetyltransferase [(pro-S)-carboxymethyl-forming, ADP-phosphorylating] (EC 2.3.3.8, 4.1.3.6), encoded by Smal_3253.
- diphosphate(3-) + AMP + acetyl-CoA(4-) <=> CoA + acetate + ATP in the intracellular. Acetate:CoA ligase (AMP-forming) (EC 6.2.1.1), encoded by Smal_3974 or MetaCyc_GH1H_4054_MONOMER.
- acetyl phosphate(2-) + ADP <=> acetate + ATP in the intracellular. ATP:acetate phosphotransferase (EC 2.7.2.1, 2.7.2.15), encoded by MetaCyc_GH1H_1140_MONOMER.
- CoA + acetoacetyl-CoA(4-) <=> 2 acetyl-CoA(4-) in the intracellular. Acetyl-CoA:acetyl-CoA C-acetyltransferase (EC 2.3.1.16, 2.3.1.9), encoded by Smal_0128 or Smal_2955.
- H(+) + malonyl-CoA(5-) + ADP + phosphate <=> acetyl-CoA(4-) + ATP + bicarbonate in the intracellular. Acetyl-CoA:carbon-dioxide ligase (ADP-forming) (EC 6.4.1.2), encoded by Smal_1249 or Smal_2840 or Smal_3648 or Smal_3649.
- CoA + acetyl phosphate(2-) <=> acetyl-CoA(4-) + phosphate in the intracellular. acetyl-CoA:phosphate acetyltransferase (EC 2.3.1.8), encoded by MetaCyc_GH1H_3427_MONOMER.
- H2O + cis-aconitate(3-) <=> citrate in the intracellular. citrate hydro-lyase (cis-aconitate-forming) (EC 4.2.1.3, 4.2.1.4), encoded by Smal_1836 or Smal_1839 or Smal_3028 or MetaCyc_GH1H_1890_MONOMER or MetaCyc_GH1H_1893_MONOMER or MetaCyc_GH1H_3099_MONOMER.
- H2O + acryloyl-CoA(4-) <=> 3-hydroxypropanoyl-CoA(4-) in the intracellular. 3-Hydroxypropionyl-CoA hydro-lyase (EC 4.2.1.116, 4.2.1.17), encoded by Smal_2982 or MetaCyc_GH1H_810_MONOMER.

Genes: Smal_3974, MetaCyc_GH1H_4054_MONOMER, Smal_3163, Smal_3164, Smal_2626, Smal_2655, MetaCyc_GH1H_2687_MONOMER, Smal_1836, Smal_1839, Smal_3028, MetaCyc_GH1H_1890_MONOMER, MetaCyc_GH1H_1893_MONOMER, MetaCyc_GH1H_3099_MONOMER, Smal_0790, MetaCyc_GH1H_808_MONOMER, MetaCyc_GH1H_1722_MONOMER, Smal_1654, Smal_2982, Smal_1316, MetaCyc_GH1H_221_MONOMER, MetaCyc_GH1H_222_MONOMER, MetaCyc_GH1H_1147_MONOMER, MetaCyc_GH1H_1353_MONOMER, MetaCyc_GH1H_1855_MONOMER, MetaCyc_GH1H_1884_MONOMER, Smal_0128, Smal_2955, Smal_0358, MetaCyc_GH1H_810_MONOMER, Smal_3684, Smal_0828, Smal_0628, Smal_2422, Smal_3214, MetaCyc_GH1H_2483_MONOMER, Smal_1249, Smal_2840, Smal_3648, Smal_3649, Smal_0219, Smal_1535, Smal_1536, Smal_1537, Smal_1538, Smal_0614, Smal_2038, MetaCyc_GH1H_2092_MONOMER, MetaCyc_GH1H_627_MONOMER, Smal_1669, MetaCyc_GH1H_1721_MONOMER, Smal_0965, Smal_1107, Smal_3662, Smal_0365, Smal_1488, Smal_2632, Smal_3520, Smal_3521, Smal_3746, Smal_3747, Smal_3749, Smal_3253, Smal_2630, Smal_2631, Smal_3261, Smal_3262, Smal_3263, MetaCyc_GH1H_3334_MONOMER, MetaCyc_GH1H_3335_MONOMER, MetaCyc_GH1H_3336_MONOMER, MetaCyc_GH1H_1140_MONOMER, MetaCyc_GH1H_3427_MONOMER, MetaCyc_GH1H_3725_MONOMER